Arginine and proline metabolism in Staphylococcus aureus
Subsystem of Staphylococcus_aureus (RamanLab/Metabolic-Modelling-of-the-ISS-Microbiome), a genome-scale metabolic model of Staphylococcus aureus. It holds 17 reactions and 20 genes.
The model file names no subsystems; reactions are grouped by the subsystem or pathway that their identifiers have in BiGG, VMH, KEGG or MetaCyc, so a group may be only a fragment of its pathway.

1. L-Arginine iminohydrolase, EC 3.5.3.6
   H2O + L-Arginine → NH3 + Citrulline  (cytosol)
   Genes: SAOUHSC_02969
   Rhea 19600; KEGG R00552; MetaNetX MNXR95941, MNXR141840

2. 4-Guanidinobutanamide amidohydrolase, EC 3.5.1.4
   H2O + 4-Guanidinobutanamide → NH3 + 4-Guanidinobutanoate  (cytosol)
   Genes: SAOUHSC_02259
   Rhea 34376, 34378; KEGG R03180; MetaNetX MNXR95812

3. L-arginine carboxy-lyase (agmatine-forming), EC 4.1.1.19
   L-Arginine + H+ → CO2 + Agmatine  (cytosol)
   Genes: SAOUHSC_00450
   Rhea 17644; KEGG R00566; MetaNetX MNXR95940

4. L-Arginine amidinohydrolase, EC 3.5.3.1
   H2O + L-Arginine → Ornithine + Urea  (cytosol)
   Genes: SAOUHSC_02409
   Rhea 20572; KEGG R00551; MetaNetX MNXR95945

5. N2-Acetyl-L-ornithine:L-glutamate N-acetyltransferase, EC 2.3.1.35
   L-Glutamate + N-Acetylornithine ⇌ Ornithine + N-Acetyl-L-glutamate  (cytosol)
   Genes: SAOUHSC_00148
   Rhea 15352, 15350; KEGG R02282; MetaNetX MNXR102221

6. L-Ornithine:2-oxo-acid aminotransferase, EC 2.6.1.13
   2-Oxoglutarate + Ornithine ⇌ L-Glutamate + L-Glutamate5-semialdehyde  (cytosol)
   Genes: SAOUHSC_00150 and SAOUHSC_00894
   Rhea 25163; KEGG R00667; MetaNetX MNXR102220

7. Acetyl-CoA:L-glutamate N-acetyltransferase, EC 2.3.1.1
   Acetyl-CoA + L-Glutamate → CoA + H+ + N-Acetyl-L-glutamate  (cytosol)
   Genes: SAOUHSC_00148
   Rhea 24295; KEGG R00259; MetaNetX MNXR95259

8. L-glutamate 5-semialdehyde dehydratase (spontaneous)
   L-Glutamate5-semialdehyde ⇌ H2O + H+ + 1-Pyrroline-5-carboxylate  (cytosol)
   Rhea 28237; KEGG R03314; MetaNetX MNXR139188, MNXR99897

9. L-Proline:NADP+ 5-oxidoreductase, EC 1.5.1.2
   NADP + L-Proline ⇌ NADPH + 2 H+ + 1-Pyrroline-5-carboxylate  (cytosol)
   Genes: SAOUHSC_01597
   Rhea 14112, 14107; KEGG R01251; MetaNetX MNXR102302, MNXR139030

10. L-Proline:NAD+ 5-oxidoreductase, EC 1.5.1.2
   NAD + L-Proline ⇌ NADH + 2 H+ + 1-Pyrroline-5-carboxylate  (cytosol)
   Genes: SAOUHSC_01597
   Rhea 14108; KEGG R01248; MetaNetX MNXR139029, MNXR102303

11. L-Glutamate 5-semialdehyde:NAD+ oxidoreductase, EC 1.2.1.88, 1.5.1.12
   H2O + NAD + L-Glutamate5-semialdehyde → NADH + L-Glutamate + 2 H+  (cytosol)
   Genes: SAOUHSC_02869
   Rhea 30238, 30236; KEGG R00245; MetaNetX MNXR103352

12. Carbamoyl-phosphate:L-ornithine carbamoyltransferase, EC 2.1.3.3
   Ornithine + Carbamoylphosphate → Phosphate + H+ + Citrulline  (cytosol)
   Genes: SAOUHSC_02968 and SAOUHSC_01128
   Rhea 19516; KEGG R01398; MetaNetX MNXR102137, MNXR141874

13. 4-Aminobutyraldehyde:NAD+ oxidoreductase, EC 1.2.1.3
   H2O + NADP + 4-Aminobutanal → NADPH + 2 H+ + GABA  (cytosol)
   Genes: SAOUHSC_02363 and SAOUHSC_02142
   Rhea 30806; KEGG R01986; MetaNetX MNXR94991

14. 4-aminobutanal:NAD+ 1-oxidoreductase, EC 1.2.1.3, 1.2.1.19, 1.2.1.-
   H2O + NAD + 4-Aminobutanal → NADH + 2 H+ + GABA  (cytosol)
   Genes: SAOUHSC_02363 and SAOUHSC_02142
   Rhea 19106, 19108; KEGG R02549; MetaNetX MNXR95191

15. N-acetyl-L-glutamate-5-semialdehyde:NADP+ 5-oxidoreductase (phosphrylating), EC 1.2.1.38
   NADPH + H+ + n-acetylglutamyl-phosphate → NADP + Phosphate + 2-Acetamido-5-oxopentanoate  (cytosol)
   Genes: SAOUHSC_00149 and SAOUHSC_00161
   Rhea 21591; KEGG R03443; MetaNetX MNXR95530

16. Urea-1-carboxylate amidohydrolase, EC 3.5.1.54
   H2O + 3 H+ + Allophanate → 2 CO2 + 2 NH3  (cytosol)
   Genes: SAOUHSC_01712 and SAOUHSC_00726 and SAOUHSC_00727 and SAOUHSC_01711
   Rhea 19030, 19032; KEGG R00005; MetaNetX MNXR95786

17. L-Arginine,NADPH:oxygen oxidoreductase (N-(omega)-hydroxyarginine-forming), EC 1.14.13.39
   NADPH + O2 + L-Arginine + H+ → H2O + NADP + N-(omega)-Hydroxyarginine  (cytosol)
   Genes: SAOUHSC_02134
   Rhea 24663; KEGG R00558; MetaNetX MNXR138975